L-histidine degradation VI in Phocaeicola vulgatus ATCC 8482
Subsystem of Generated by homology with MetaCyc database (JunGeng/Microbiota-D3), a genome-scale metabolic model of Phocaeicola vulgatus ATCC 8482. It holds 3 reactions and 4 genes.

1. histidase, EC 4.3.1.3
   L-histidine -> ammonium + urocanate  (system)
   Genes: WP_005844355.1 or hutH
   Rhea 21233; KEGG R01168

2. urocanase, EC 4.2.1.49
   urocanate + H2O -> 4-imidazolone-5-propanoate  (system)
   Genes: BVU_RS01700
   Rhea 13103; KEGG R02914

3. imidazolone-5-propionate hydrolase;imidazole propionase;imidazolonepropionase, EC 3.5.2.7
   4-imidazolone-5-propanoate + H2O -> N-formimino-L-glutamate  (system)
   Genes: hutI
   Evidence: PMID 16990261
   Rhea 23663; KEGG R02288